One subsystem of SGB_006 (petemeng/metagenomics-best-practices), a genome-scale metabolic model of an organism or community that the file does not name: 6 reactions and 4 genes.

1. ATP:shikimate 3-phosphotransferase, EC 2.7.1.71
   ATP + Shikimate -> H+ + ADP + 3-phosphoshikimate  (cytosol)
   Genes: SGB_006__k141_21734_3

2. Phosphoenolpyruvate:3-phosphoshikimate 5-O-(1-carboxyvinyl)-transferase, EC 2.5.1.19
   Phosphoenolpyruvate + 3-phosphoshikimate <-> Phosphate + 5-O--1-Carboxyvinyl-3-phosphoshikimate  (cytosol)
   Genes: SGB_006__k141_20900_15

3. 5-O-(1-Carboxyvinyl)-3-phosphoshikimate phosphate-lyase (chorismate-forming), EC 4.2.3.5
   5-O--1-Carboxyvinyl-3-phosphoshikimate -> Phosphate + Chorismate  (cytosol)
   Genes: SGB_006__k141_26089_6

4. Shikimate:NADP+ 3-oxidoreductase, EC 1.1.1.25
   NADP + Shikimate <-> H+ + NADPH + 3-Dehydroshikimate  (cytosol)
   Genes: SGB_006__k141_14768_8

5. Shikimate:NADP+ 5-oxidoreductase, EC 1.1.1.25
   NADP + Shikimate <-> H+ + NADPH + 5-Dehydroshikimate  (cytosol)
   Genes: SGB_006__k141_14768_8

6. 3-Dehydroquinate hydro-lyase, EC 4.2.1.10
   5-Dehydroquinate -> H2O + 3-Dehydroshikimate  (cytosol)

Subsystem: chorismate biosynthesis from 3-dehydroquinate